# Styrene degradation - Mycobacterium tuberculosis variant bovis BCG Korea 1168P
KEGG pathway mbk00643
Organism: Mycobacterium tuberculosis variant bovis BCG Korea 1168P (Prokaryotes > Bacteria > Actinomycetota > Mycobacterium)
Genes are placed on KEGG's reference pathway by orthology. The organism may not use every step.
Only part of this genome's gene assignments is listed here.
Class: Metabolism > Xenobiotics biodegradation and metabolism

## Reactions
* Acrylamide => Acrylic acid. Acrylic acid + Ammonia <=> Acrylamide + H2O (R05551, EC 3.5.1.4). Catalysed by amidase: K60_013540, K60_024490, K60_029900, K60_032950, K60_035140.
* 2-Phenylacetamide => Phenylacetic acid. 2-Phenylacetamide + H2O <=> Phenylacetic acid + Ammonia (R02540, EC 3.5.1.4). Catalysed by amidase: K60_013540, K60_024490, K60_029900, K60_032950, K60_035140.
